Synthesis and degradation of ketone bodies in an organism or community that the file does not name
Subsystem of FNEB6-bin-10 (celawson87/reverseEcology), a genome-scale metabolic model of an organism or community that the file does not name. It holds 3 reactions and 12 genes.
The model file names no subsystems; reactions are grouped by the subsystem or pathway that their identifiers have in BiGG, VMH, KEGG or MetaCyc, so a group may be only a fragment of its pathway.

reaction | equation | compartment | EC | gene rule | PMID
rxn00992_c: 3 Hydroxybutanoate NAD oxidoreductase | NAD + (R)-3-Hydroxybutanoate ⇌ NADH + H+ + Acetoacetate | cytosol | 1.1.1.30 | FNEB6-bin-10_CDS_11675 or FNEB6-bin-10_CDS_10107 or FNEB6-bin-10_CDS_11359 or FNEB6-bin-10_CDS_11365 or FNEB6-bin-10_CDS_12489 or FNEB6-bin-10_CDS_13469 | -
rxn00290_c: succinyl CoA acetoacetate CoA transferase | Succinyl-CoA + Acetoacetate ⇌ Succinate + Acetoacetyl-CoA | cytosol | 2.8.3.5 | FNEB6-bin-10_CDS_9151 or FNEB6-bin-10_CDS_9152 | -
rxn00991_c: S 3 hydroxy 3 methylglutaryl CoA acetoacetate lyase acetyl CoA forming | HMG-CoA ⇌ Acetyl-CoA + Acetoacetate | cytosol | 4.1.3.4 | FNEB6-bin-10_CDS_13455 or FNEB6-bin-10_CDS_13827 or FNEB6-bin-10_CDS_10484 or FNEB6-bin-10_CDS_13826 | -

Genes: FNEB6-bin-10_CDS_9151, FNEB6-bin-10_CDS_9152, FNEB6-bin-10_CDS_11675, FNEB6-bin-10_CDS_10107, FNEB6-bin-10_CDS_11359, FNEB6-bin-10_CDS_11365, FNEB6-bin-10_CDS_12489, FNEB6-bin-10_CDS_13469, FNEB6-bin-10_CDS_13455, FNEB6-bin-10_CDS_13827, FNEB6-bin-10_CDS_10484, FNEB6-bin-10_CDS_13826